One subsystem of Path2Models BMID000000141368, a genome-scale metabolic model of Pelodictyon phaeoclathratiforme (strain DSM 5477 / BU-1): 2 reactions and 4 genes.
The model assigns no subsystems; reactions are grouped by the KEGG pathway of their KEGG reaction, so a group may be only a fragment of its pathway. Arrows are two-way because the pipeline did not curate directions.

1. Palmitate:CoA ligase (AMP-forming), EC 6.2.1.12, 6.2.1.3
   diphosphate(3-) + AMP + palmitoyl-CoA ⇌ palmitate + CoA + ATP  (intracellular)
   Genes: Ppha_1487 or Ppha_2833
   KEGG R01280

2. Aldehyde:NAD+ oxidoreductase, EC 1.2.1.3, 1.2.1.5
   H2O + aldehyde + NAD(+) ⇌ 2 H(+) + NADH(2-) + fatty acid anion  (intracellular)
   Genes: MetaCyc_GHBF_2444_MONOMER or MetaCyc_GHBF_2535_MONOMER
   KEGG R00538, R00631

Subsystem: Fatty acid degradation